Squalene and cholesterol synthesis in Enterococcus avium ATCC 14025
Subsystem of AGORA 1.03 Enterococcus avium ATCC 14025, a genome-scale metabolic model of Enterococcus avium ATCC 14025. It holds 6 reactions and 10 genes.

reaction | equation | compartment | EC | gene rule | PMID
HMGCOARxi: Hydroxymethylglutaryl CoA reductase (ir) | 2 proton + Hydroxymethylglutaryl-CoA + 2 Nicotinamide adenine dinucleotide - reduced => Coenzyme A + (R)-mevalonate + 2 Nicotinamide adenine dinucleotide | cytosol | - | g.29873.CDS.3318 | -
MEVK1c: Mevalonate Kinase (ATP) Cytosol | ATP + (R)-mevalonate => (R)-5-phosphonatomevalonate(3-) + ADP + proton | cytosol | - | g.29873.CDS.531 or (g.29873.CDS.1870 or g.29873.CDS.2617 or g.29873.CDS.91 or g.29873.CDS.4387) | -
PMEVKc: Phosphomevalonate Kinase, Cytosol | (R)-5-phosphonatomevalonate(3-) + ATP => (R)-5-Diphosphomevalonate + ADP | cytosol | - | g.29873.CDS.705 | -
DPMVDc: Diphosphomevalonate Decarboxylase, Cytosol | (R)-5-Diphosphomevalonate + ATP => ADP + carbon dioxide + Isopentenyl diphosphate + hydrogenphosphate | cytosol | - | g.29873.CDS.385 | -
IPDDI: Isopentenyl-Diphosphate D-Isomerase | Isopentenyl diphosphate <=> Dimethylallyl diphosphate | cytosol | 5.3.3.2 | g.29873.CDS.127 | -
HMGCOAS: Hydroxymethylglutaryl CoA synthase | Coenzyme A + proton + Hydroxymethylglutaryl-CoA <=> Acetoacetyl-CoA + Acetyl-CoA + Water | cytosol | 2.3.3.10 | g.29873.CDS.3443 | -

Genes: g.29873.CDS.385, g.29873.CDS.3318, g.29873.CDS.3443, g.29873.CDS.127, g.29873.CDS.531, g.29873.CDS.1870, g.29873.CDS.2617, g.29873.CDS.91, g.29873.CDS.4387, g.29873.CDS.705